A KEGG organism pathway
Organism: Agarivorans sediminis (Prokaryotes > Bacteria > other Gammaproteobacteria > Agarivorans) (part 1 of 2)
Derived from the reference map by orthology, which does not show that the pathway is active here.

## Reaction sequence 1
1) Oxaloacetate + Propanoyl-CoA <=> 2-Methylcitrate. 2-Methylcitrate + CoA <=> Propanoyl-CoA + Oxaloacetate + H2O (R00931, EC 2.3.3.5). Catalysed by 2-methylcitrate synthase: prpC (M0C34_00340).
2) 2-Methylcitrate <=> 2-Methyl-trans-aconitate. 2-Methylcitrate <=> 2-Methyl-trans-aconitate + H2O (R11263, EC 4.2.1.117). Catalysed by 2-methylcitrate dehydratase (2-methyl-trans-aconitate forming): acnD (M0C34_00335).
3) 2-Methyl-trans-aconitate <=> (Z)-But-2-ene-1,2,3-tricarboxylate (R11264, EC 5.3.3.-). Catalysed by 2-methylaconitate isomerase: prpF (M0C34_00330).
4) (Z)-But-2-ene-1,2,3-tricarboxylate <=> (2S,3R)-3-Hydroxybutane-1,2,3-tricarboxylate. (2S,3R)-3-Hydroxybutane-1,2,3-tricarboxylate <=> (Z)-But-2-ene-1,2,3-tricarboxylate + H2O (R04425, EC 4.2.1.99). Catalysed by aconitate hydratase 2 / 2-methylisocitrate dehydratase: acnB (M0C34_17020).
5) (2S,3R)-3-Hydroxybutane-1,2,3-tricarboxylate <=> Succinate. (2S,3R)-3-Hydroxybutane-1,2,3-tricarboxylate <=> Pyruvate + Succinate (R00409, EC 4.1.3.30). Catalysed by isocitrate/methylisocitrate lyase: aceA (M0C34_06915); methylisocitrate lyase: prpB (M0C34_00345).
6) Succinate <=> Fumarate. Quinone + Succinate <=> Hydroquinone + Fumarate (R02164, EC 1.3.5.1). Catalysed by succinate dehydrogenase flavoprotein subunit: sdhA (M0C34_11295); succinate dehydrogenase iron-sulfur subunit: M0C34_11290; succinate dehydrogenase cytochrome b subunit: sdhC (M0C34_11305); succinate dehydrogenase membrane anchor subunit: sdhD (M0C34_11300); succinate dehydrogenase flavoprotein subunit: frdA (M0C34_17810); succinate dehydrogenase iron-sulfur subunit: M0C34_17815; succinate dehydrogenase subunit C: M0C34_17820; succinate dehydrogenase subunit D: frdD (M0C34_17825).
7) Fumarate <=> (S)-Malate. (S)-Malate <=> Fumarate + H2O (R01082, EC 4.2.1.2). Catalysed by fumarate hydratase, class I: M0C34_10950.
8) (S)-Malate <=> Oxaloacetate. (S)-Malate + NAD+ <=> Oxaloacetate + NADH + H+ (R00342, EC 1.1.1.37). Catalysed by malate dehydrogenase: mdh (M0C34_16970).

## Reaction sequence 2
1) D-Fructose 6-phosphate + D-Glyceraldehyde 3-phosphate <=> D-Erythrose 4-phosphate + D-Xylulose 5-phosphate (R01067, EC 2.2.1.1). Catalysed by transketolase: tkt (M0C34_03280), tkt (M0C34_19475).
2) D-Erythrose 4-phosphate + D-Fructose 6-phosphate <=> Sedoheptulose 7-phosphate + D-Glyceraldehyde 3-phosphate. Sedoheptulose 7-phosphate + D-Glyceraldehyde 3-phosphate <=> D-Erythrose 4-phosphate + D-Fructose 6-phosphate (R08575, EC 2.2.1.2). Catalysed by transaldolase: tal (M0C34_19470).
3) Sedoheptulose 7-phosphate + D-Glyceraldehyde 3-phosphate <=> D-Ribose 5-phosphate + D-Xylulose 5-phosphate (R01641, EC 2.2.1.1). Catalysed by transketolase: tkt.
4) D-Xylulose 5-phosphate <=> D-Ribulose 5-phosphate. D-Ribulose 5-phosphate <=> D-Xylulose 5-phosphate (R01529, EC 5.1.3.1). Catalysed by ribulose-phosphate 3-epimerase: rpe (M0C34_02460).
5) D-Ribulose 5-phosphate <=> D-Ribose 5-phosphate. D-Ribose 5-phosphate <=> D-Ribulose 5-phosphate (R01056, EC 5.3.1.6). Catalysed by ribose 5-phosphate isomerase A: rpiA (M0C34_03940).

## Reaction sequence 3
1) Sulfate <=> Adenylyl sulfate. ATP + Sulfate <=> Diphosphate + Adenylyl sulfate (R00529, EC 2.7.7.4). Catalysed by sulfate adenylyltransferase subunit 1: cysN (M0C34_07405); sulfate adenylyltransferase subunit 2: cysD (M0C34_07395).
2) Adenylyl sulfate <=> 3'-Phosphoadenylyl sulfate. ATP + Adenylyl sulfate <=> ADP + 3'-Phosphoadenylyl sulfate (R00509, EC 2.7.1.25). Catalysed by adenylylsulfate kinase: cysC (M0C34_07415).
3) 3'-Phosphoadenylyl sulfate <=> Sulfite. Thioredoxin + 3'-Phosphoadenylyl sulfate <=> Thioredoxin disulfide + Sulfite + Adenosine 3',5'-bisphosphate (R02021, EC 1.8.4.8). Catalysed by phosphoadenosine phosphosulfate reductase: M0C34_02805.
4) Sulfite <=> Hydrogen sulfide. Hydrogen sulfide + 3 NADP+ + 3 H2O <=> Sulfite + 3 NADPH + 3 H+ (R00858, EC 1.8.1.2). Catalysed by sulfite reductase (NADPH) flavoprotein alpha-component: M0C34_02795; sulfite reductase (NADPH) hemoprotein beta-component: cysI (M0C34_02800).

## Reaction sequence 4
1) Nitrate => Nitrite. Nitrite + Acceptor + H2O <=> Nitrate + Reduced acceptor (R00798, EC 1.7.99.-). Catalysed by assimilatory nitrate reductase catalytic subunit: M0C34_15375; nitrate reductase (cytochrome): napA (M0C34_09150); nitrate reductase (cytochrome), electron transfer subunit: M0C34_09155. Alternatively: 2 Ferrocytochrome + Nitrate <=> 2 Ferricytochrome + Nitrite + H2O (R03071, EC 1.9.6.1). Catalysed by nitrate reductase (cytochrome): napA.
2) Nitrite <=> Ammonia. Ammonia + 3 NAD+ + 2 H2O <=> Nitrite + 3 NADH + 3 H+ (R00787, EC 1.7.1.15). Catalysed by nitrite reductase (NADH) large subunit: nirB (M0C34_00550), nirB (M0C34_01980); nitrite reductase (NADH) small subunit: nirD (M0C34_00555), nirD (M0C34_01975).

## Reaction sequence 5
1) Acetyl-CoA <=> Acetyl phosphate. Acetyl-CoA + Orthophosphate <=> CoA + Acetyl phosphate (R00230, EC 2.3.1.8). Catalysed by phosphate acetyltransferase: pta (M0C34_06270).
2) Acetyl phosphate <=> Acetate. ATP + Acetate <=> ADP + Acetyl phosphate (R00315, EC 2.7.2.1). Catalysed by acetate kinase: M0C34_06275.

## Reaction sequence 6 (genes listed for only part of it)
1) CO2 + D-Ribulose 1,5-bisphosphate <=> 3-Phospho-D-glycerate. Reaction R00024. No gene is listed for this step.
2) 3-Phospho-D-glycerate <=> 3-Phospho-D-glyceroyl phosphate. ATP + 3-Phospho-D-glycerate <=> ADP + 3-Phospho-D-glyceroyl phosphate (R01512, EC 2.7.2.3). Catalysed by phosphoglycerate kinase: M0C34_03290.
3) 3-Phospho-D-glyceroyl phosphate <=> D-Glyceraldehyde 3-phosphate. D-Glyceraldehyde 3-phosphate + Orthophosphate + NAD+ <=> 3-Phospho-D-glyceroyl phosphate + NADH + H+ (R01061, EC 1.2.1.12). Catalysed by glyceraldehyde 3-phosphate dehydrogenase (phosphorylating): gap (M0C34_09255).
4) D-Glyceraldehyde 3-phosphate <=> Glycerone phosphate (R01015, EC 5.3.1.1). Catalysed by triosephosphate isomerase (TIM): tpiA (M0C34_09715).
5) D-Glyceraldehyde 3-phosphate + Glycerone phosphate <=> D-Fructose 1,6-bisphosphate. D-Fructose 1,6-bisphosphate <=> Glycerone phosphate + D-Glyceraldehyde 3-phosphate (R01068, EC 4.1.2.13). Catalysed by fructose-bisphosphate aldolase, class II: fbaA (M0C34_03295).
6) D-Fructose 1,6-bisphosphate <=> D-Fructose 6-phosphate. D-Fructose 1,6-bisphosphate + H2O <=> D-Fructose 6-phosphate + Orthophosphate (R00762, EC 3.1.3.11). Catalysed by fructose-1,6-bisphosphatase II: glpX (M0C34_02010); fructose-1,6-bisphosphatase I: fbp (M0C34_11170).
7) D-Fructose 6-phosphate + D-Glyceraldehyde 3-phosphate <=> D-Erythrose 4-phosphate + D-Xylulose 5-phosphate. Reaction R01067 (tkt), as in step 1 of reaction sequence 2.
8) D-Erythrose 4-phosphate + Glycerone phosphate <=> Sedoheptulose 1,7-bisphosphate. Sedoheptulose 1,7-bisphosphate <=> Glycerone phosphate + D-Erythrose 4-phosphate (R01829, EC 4.1.2.13). Catalysed by fructose-bisphosphate aldolase, class II: fbaA.
9) From the product of step 7: D-Erythrose 4-phosphate + D-Fructose 6-phosphate <=> Sedoheptulose 7-phosphate + D-Glyceraldehyde 3-phosphate. Reaction R08575 (tal), as in step 2 of reaction sequence 2.
10) From the product of step 8: Sedoheptulose 1,7-bisphosphate <=> Sedoheptulose 7-phosphate. Reaction R01845. No gene is listed for this step.
11) Sedoheptulose 7-phosphate + D-Glyceraldehyde 3-phosphate <=> D-Ribose 5-phosphate + D-Xylulose 5-phosphate. Reaction R01641 (tkt), as in step 3 of reaction sequence 2.
12) D-Ribose 5-phosphate <=> D-Ribulose 5-phosphate. Reaction R01056 (rpiA), as in step 5 of reaction sequence 2.
13) From the product of step 11: D-Xylulose 5-phosphate <=> D-Ribulose 5-phosphate. Reaction R01529 (rpe), as in step 4 of reaction sequence 2.
14) D-Ribulose 5-phosphate <=> D-Ribulose 1,5-bisphosphate. ATP + D-Ribulose 5-phosphate <=> ADP + D-Ribulose 1,5-bisphosphate (R01523, EC 2.7.1.19). Catalysed by phosphoribulokinase: M0C34_02520.

## Reaction sequence 7 (genes listed for only part of it)
1) Acetyl-CoA <=> Pyruvate. 2 Reduced ferredoxin + Acetyl-CoA + CO2 + 2 H+ <=> 2 Oxidized ferredoxin + Pyruvate + CoA (R01196, EC 1.2.7.1). Catalysed by pyruvate-ferredoxin/flavodoxin oxidoreductase: nifJ (M0C34_13625). Alternatively: Pyruvate + CoA + Oxidized flavodoxin <=> Acetyl-CoA + CO2 + Reduced flavodoxin (R10866, EC 1.2.8.1). Catalysed by pyruvate-ferredoxin/flavodoxin oxidoreductase: nifJ.
2) Pyruvate <=> Phosphoenolpyruvate. Reaction R00199 or R00206. No gene is listed for this step.
3) Phosphoenolpyruvate <=> Oxaloacetate. Orthophosphate + Oxaloacetate <=> H2O + Phosphoenolpyruvate + CO2 (R00345, EC 4.1.1.31). Catalysed by phosphoenolpyruvate carboxylase: ppc (M0C34_02165).
4) Oxaloacetate <=> (S)-Malate. Reaction R00342 (mdh), as in step 8 of reaction sequence 1.
5) (S)-Malate <=> Fumarate. Reaction R01082 (M0C34_10950), as in step 7 of reaction sequence 1.
6) Fumarate <=> Succinate. Reaction R02164 (sdhA, M0C34_11290, sdhC, sdhD, frdA, M0C34_17815, M0C34_17820, frdD), as in step 6 of reaction sequence 1.
7) Succinate <=> Succinyl-CoA. ATP + Succinate + CoA <=> ADP + Orthophosphate + Succinyl-CoA (R00405, EC 6.2.1.5). Catalysed by succinyl-CoA synthetase alpha subunit: sucD (M0C34_11270); succinyl-CoA synthetase beta subunit: sucC (M0C34_11275).
8) Succinyl-CoA <=> 2-Oxoglutarate. Reaction R01197. No gene is listed for this step.
9) 2-Oxoglutarate <=> Isocitrate. Isocitrate + NADP+ <=> 2-Oxoglutarate + CO2 + NADPH + H+ (R00267, EC 1.1.1.42). Catalysed by isocitrate dehydrogenase: icd (M0C34_04565), M0C34_08440.
10) Isocitrate <=> cis-Aconitate. Isocitrate <=> cis-Aconitate + H2O (R01900, EC 4.2.1.3). Catalysed by aconitate hydratase 2 / 2-methylisocitrate dehydratase: acnB.
11) cis-Aconitate <=> Citrate. Citrate <=> cis-Aconitate + H2O (R01325, EC 4.2.1.3). Catalysed by aconitate hydratase 2 / 2-methylisocitrate dehydratase: acnB.
12) Citrate <=> (3S)-Citryl-CoA. Reaction R01322. No gene is listed for this step.
13) (3S)-Citryl-CoA <=> Oxaloacetate + Acetyl-CoA. Reaction R00354. No gene is listed for this step.

## Reaction sequence 8 (genes listed for only part of it)
1) Glycine <=> L-Serine. 5,10-Methylenetetrahydrofolate + Glycine + H2O <=> Tetrahydrofolate + L-Serine (R00945, EC 2.1.2.1). Catalysed by glycine hydroxymethyltransferase: M0C34_15190.
2) L-Serine <=> Hydroxypyruvate. L-Serine + Glyoxylate <=> Hydroxypyruvate + Glycine (R00588, EC 2.6.1.45). Catalysed by alanine-glyoxylate transaminase / serine-glyoxylate transaminase / serine-pyruvate transaminase: M0C34_02555.
3) Hydroxypyruvate <=> D-Glycerate. D-Glycerate + NAD+ <=> Hydroxypyruvate + NADH + H+ (R01388, EC 1.1.1.29). Catalysed by glycerate dehydrogenase: M0C34_17605.
4) D-Glycerate <=> 2-Phospho-D-glycerate. D-Glycerate + ATP <=> 2-Phospho-D-glycerate + ADP (R08572, EC 2.7.1.165). Catalysed by glycerate 2-kinase: M0C34_01625.
5) 2-Phospho-D-glycerate <=> Phosphoenolpyruvate. 2-Phospho-D-glycerate <=> Phosphoenolpyruvate + H2O (R00658, EC 4.2.1.11). Catalysed by enolase 1/2/3: eno (M0C34_14395).
6) Phosphoenolpyruvate <=> Oxaloacetate. Reaction R00345 (ppc), as in step 3 of reaction sequence 7.
7) Oxaloacetate <=> (S)-Malate. Reaction R00342 (mdh), as in step 8 of reaction sequence 1.
8) (S)-Malate <=> L-Malyl-CoA. Reaction R01256. No gene is listed for this step.
9) L-Malyl-CoA <=> Glyoxylate. Reaction R00473. No gene is listed for this step.
10) Glyoxylate <=> Glycine. Reaction R00588 (M0C34_02555), as in step 2 of reaction sequence 8.

## Reaction sequence 9 (genes listed for only part of it)
1) beta-D-Glucose 6-phosphate <=> D-Glucono-1,5-lactone 6-phosphate. Reaction R02736 or R10907. No gene is listed for this step.
2) D-Glucono-1,5-lactone 6-phosphate <=> 6-Phospho-D-gluconate. Reaction R02035. No gene is listed for this step.
3) 6-Phospho-D-gluconate <=> D-Ribulose 5-phosphate. Reaction R01528 or R10221. No gene is listed for this step.
4) D-Ribulose 5-phosphate <=> D-Xylulose 5-phosphate. Reaction R01529 (rpe), as in step 4 of reaction sequence 2.
5) From the product of step 3: D-Ribulose 5-phosphate <=> D-Ribose 5-phosphate. Reaction R01056 (rpiA), as in step 5 of reaction sequence 2.
6) D-Ribose 5-phosphate + D-Xylulose 5-phosphate <=> Sedoheptulose 7-phosphate + D-Glyceraldehyde 3-phosphate. Reaction R01641 (tkt), as in step 3 of reaction sequence 2.
7) Sedoheptulose 7-phosphate + D-Glyceraldehyde 3-phosphate <=> D-Erythrose 4-phosphate + D-Fructose 6-phosphate. Reaction R08575 (tal), as in step 2 of reaction sequence 2.
8) D-Erythrose 4-phosphate + D-Xylulose 5-phosphate <=> D-Fructose 6-phosphate + D-Glyceraldehyde 3-phosphate. Reaction R01067 (tkt), as in step 1 of reaction sequence 2.
9) D-Fructose 6-phosphate <=> alpha-D-Glucose 6-phosphate. alpha-D-Glucose 6-phosphate <=> D-Fructose 6-phosphate (R13199, EC 5.3.1.9). Catalysed by glucose-6-phosphate isomerase: pgi (M0C34_20765).
10) alpha-D-Glucose 6-phosphate <=> beta-D-Glucose 6-phosphate (R02739, EC 5.1.3.15, 5.3.1.9). Catalysed by glucose-6-phosphate 1-epimerase: M0C34_09250; glucose-6-phosphate isomerase: pgi.

## Reaction sequence 10 (genes listed for only part of it)
1) D-Gluconic acid <=> 2-Dehydro-3-deoxy-D-gluconate. Reaction R01538. No gene is listed for this step.
2) 2-Dehydro-3-deoxy-D-gluconate <=> 2-Dehydro-3-deoxy-6-phospho-D-gluconate. ATP + 2-Dehydro-3-deoxy-D-gluconate <=> ADP + 2-Dehydro-3-deoxy-6-phospho-D-gluconate (R01541, EC 2.7.1.45). Catalysed by 2-dehydro-3-deoxygluconokinase: M0C34_09030.
3) 2-Dehydro-3-deoxy-6-phospho-D-gluconate <=> D-Glyceraldehyde 3-phosphate + Pyruvate (R05605, EC 4.1.2.14). Catalysed by 2-dehydro-3-deoxyphosphogluconate aldolase / (4S)-4-hydroxy-2-oxoglutarate aldolase: M0C34_09035.
4) D-Glyceraldehyde 3-phosphate <=> 3-Phospho-D-glyceroyl phosphate. Reaction R01061 (gap), as in step 3 of reaction sequence 6.
5) 3-Phospho-D-glyceroyl phosphate <=> 3-Phospho-D-glycerate. Reaction R01512 (M0C34_03290), as in step 2 of reaction sequence 6.

## Further reactions
- Acetyl-CoA <=> Malonyl-CoA. ATP + Acetyl-CoA + HCO3- <=> ADP + Orthophosphate + Malonyl-CoA (R00742, EC 6.4.1.2). Catalysed by acetyl-CoA carboxylase, biotin carboxylase subunit: accC (M0C34_18100); acetyl-CoA carboxylase carboxyl transferase subunit alpha: accA (M0C34_12880); acetyl-CoA carboxylase carboxyl transferase subunit beta: accD (M0C34_12035); acetyl-CoA carboxylase biotin carboxyl carrier protein: accB (M0C34_18095).
- 3-Hydroxypropionyl-CoA <=> Propenoyl-CoA. 3-Hydroxypropionyl-CoA <=> Propenoyl-CoA + H2O (R03045, EC 4.2.1.17). Catalysed by 3-hydroxyacyl-CoA dehydrogenase / enoyl-CoA hydratase / 3-hydroxybutyryl-CoA epimerase: fadJ (M0C34_08085); 3-hydroxyacyl-CoA dehydrogenase / enoyl-CoA hydratase / 3-hydroxybutyryl-CoA epimerase / enoyl-CoA isomerase: fadB (M0C34_00095).
- Propenoyl-CoA <=> Propanoyl-CoA. Propanoyl-CoA + NADP+ <=> Propenoyl-CoA + NADPH + H+ (R00919, EC 1.3.1.-). Catalysed by acrylyl-CoA reductase (NADPH): M0C34_08950.
- Crotonoyl-CoA <=> (S)-3-Hydroxybutanoyl-CoA. (S)-3-Hydroxybutanoyl-CoA <=> Crotonoyl-CoA + H2O (R03026, EC 4.2.1.17). Catalysed by 3-hydroxyacyl-CoA dehydrogenase / enoyl-CoA hydratase / 3-hydroxybutyryl-CoA epimerase: fadJ; 3-hydroxyacyl-CoA dehydrogenase / enoyl-CoA hydratase / 3-hydroxybutyryl-CoA epimerase / enoyl-CoA isomerase: fadB.
- (S)-3-Hydroxybutanoyl-CoA <=> Acetoacetyl-CoA. (S)-3-Hydroxybutanoyl-CoA + NAD+ <=> Acetoacetyl-CoA + NADH + H+ (R01975, EC 1.1.1.35). Catalysed by 3-hydroxyacyl-CoA dehydrogenase / enoyl-CoA hydratase / 3-hydroxybutyryl-CoA epimerase: fadJ; 3-hydroxyacyl-CoA dehydrogenase / enoyl-CoA hydratase / 3-hydroxybutyryl-CoA epimerase / enoyl-CoA isomerase: fadB.
- Acetoacetyl-CoA <=> Acetyl-CoA. 2 Acetyl-CoA <=> CoA + Acetoacetyl-CoA (R00238, EC 2.3.1.16). Catalysed by acetyl-CoA acyltransferase: fadA (M0C34_00090), fadI (M0C34_08080).
- Acetaldehyde <=> Acetyl-CoA. Acetaldehyde + CoA + NAD+ <=> Acetyl-CoA + NADH + H+ (R00228, EC 1.2.1.10). Catalysed by acetaldehyde dehydrogenase / alcohol dehydrogenase: adhE (M0C34_13935).
- Oxaloacetate + Acetyl-CoA <=> Citrate. Citrate + CoA <=> Acetyl-CoA + H2O + Oxaloacetate (R00351, EC 2.3.3.1, 2.3.3.5). Catalysed by citrate synthase: M0C34_11310; 2-methylcitrate synthase: prpC.
- Isocitrate <=> Oxalosuccinate. Isocitrate + NADP+ <=> Oxalosuccinate + NADPH + H+ (R01899, EC 1.1.1.42). Catalysed by isocitrate dehydrogenase: icd, M0C34_08440.
- Oxalosuccinate <=> 2-Oxoglutarate. Oxalosuccinate <=> 2-Oxoglutarate + CO2 (R00268, EC 1.1.1.42). Catalysed by isocitrate dehydrogenase: icd, M0C34_08440.
- 2-Oxoglutarate <=> L-Glutamate. L-Glutamate + NADP+ + H2O <=> 2-Oxoglutarate + Ammonia + NADPH + H+ (R00248, EC 1.4.1.13). Catalysed by glutamate synthase (NADPH) large chain: gltB (M0C34_08525); glutamate synthase (NADPH) small chain: M0C34_08530.
- 5-Aminopentanoate <=> 5-Oxopentanoate. 5-Aminopentanoate + 2-Oxoglutarate <=> 5-Oxopentanoate + L-Glutamate (R02274, EC 2.6.1.48). Catalysed by 4-aminobutyrate aminotransferase / (S)-3-amino-2-methylpropionate transaminase / 5-aminovalerate transaminase: gabT (M0C34_10100).
- 5-Oxopentanoate <=> Glutarate. 5-Oxopentanoate + NAD+ + H2O <=> Glutarate + NADH + H+ (R02401, EC 1.2.1.20). Catalysed by succinate-semialdehyde dehydrogenase / glutarate-semialdehyde dehydrogenase: M0C34_10105.
- (S)-2-Hydroxyglutarate <=> 2-Oxoglutarate. (S)-2-Hydroxyglutarate + Quinone <=> 2-Oxoglutarate + Hydroquinone (R12217, EC 1.1.5.13). Catalysed by (S)-2-hydroxyglutarate dehydrogenase: lhgO (M0C34_15240).
- L-Lysine <=> D-Lysine (R00460, EC 5.1.1.10). Catalysed by amino-acid racemase: M0C34_00730.
- (R)-2-Hydroxyglutarate <=> 2-Oxoglutarate (R13036, EC 1.1.-.-). Catalysed by (R)-2-hydroxyglutarate dehydrogenase: M0C34_09515.
- 5-Carboxy-2-pentenoyl-CoA <=> (3S)-3-Hydroxyadipyl-CoA. 5-Carboxy-2-pentenoyl-CoA + H2O <=> (3S)-3-Hydroxyadipyl-CoA (R06942, EC 4.2.1.17). Catalysed by 3-hydroxyacyl-CoA dehydrogenase / enoyl-CoA hydratase / 3-hydroxybutyryl-CoA epimerase: fadJ; 3-hydroxyacyl-CoA dehydrogenase / enoyl-CoA hydratase / 3-hydroxybutyryl-CoA epimerase / enoyl-CoA isomerase: fadB.
- (3S)-3-Hydroxyadipyl-CoA <=> 3-Oxoadipyl-CoA. (3S)-3-Hydroxyadipyl-CoA + NAD+ <=> 3-Oxoadipyl-CoA + NADH + H+ (R06941, EC 1.1.1.35). Catalysed by 3-hydroxyacyl-CoA dehydrogenase / enoyl-CoA hydratase / 3-hydroxybutyryl-CoA epimerase: fadJ; 3-hydroxyacyl-CoA dehydrogenase / enoyl-CoA hydratase / 3-hydroxybutyryl-CoA epimerase / enoyl-CoA isomerase: fadB.
- 3-Oxoadipyl-CoA <=> Succinyl-CoA. Succinyl-CoA + Acetyl-CoA <=> CoA + 3-Oxoadipyl-CoA (R00829, EC 2.3.1.16). Catalysed by acetyl-CoA acyltransferase: fadA, fadI.
- Acetate <=> Acetyl-CoA. ATP + Acetate + CoA <=> AMP + Diphosphate + Acetyl-CoA (R00235, EC 6.2.1.1). Catalysed by acetyl-CoA synthetase: acs (M0C34_18055).
- 10-Formyltetrahydrofolate <=> 5,10-Methenyltetrahydrofolate. 5,10-Methenyltetrahydrofolate + H2O <=> 10-Formyltetrahydrofolate + H+ (R01655, EC 3.5.4.9). Catalysed by methylenetetrahydrofolate dehydrogenase (NADP+) / methenyltetrahydrofolate cyclohydrolase: folD (M0C34_12705).
- 5,10-Methenyltetrahydrofolate <=> 5,10-Methylenetetrahydrofolate. 5,10-Methylenetetrahydrofolate + NADP+ <=> 5,10-Methenyltetrahydrofolate + NADPH (R01220, EC 1.5.1.5). Catalysed by methylenetetrahydrofolate dehydrogenase (NADP+) / methenyltetrahydrofolate cyclohydrolase: folD.
- 5,10-Methylenetetrahydrofolate <=> 5-Methyltetrahydrofolate. 5-Methyltetrahydrofolate + NAD+ <=> 5,10-Methylenetetrahydrofolate + NADH + H+ (R07168, EC 1.5.1.54). Catalysed by methylenetetrahydrofolate reductase (NADH): metF (M0C34_02145).
- (2R)-3-Sulfolactate <=> 3-Sulfopyruvate. (2R)-3-Sulfolactate + NAD+ <=> 3-Sulfopyruvate + NADH + H+ (R07136, EC 1.1.1.37). Catalysed by malate dehydrogenase: mdh.
- L-Aspartate <=> 4-Phospho-L-aspartate. ATP + L-Aspartate <=> ADP + 4-Phospho-L-aspartate (R00480, EC 2.7.2.4). Catalysed by aspartate kinase: M0C34_14325; bifunctional aspartokinase / homoserine dehydrogenase 1: thrA (M0C34_03865); bifunctional aspartokinase / homoserine dehydrogenase 2: M0C34_18565.
- 4-Phospho-L-aspartate <=> L-Aspartate 4-semialdehyde. L-Aspartate 4-semialdehyde + Orthophosphate + NADP+ <=> 4-Phospho-L-aspartate + NADPH + H+ (R02291, EC 1.2.1.11). Catalysed by aspartate-semialdehyde dehydrogenase: asd (M0C34_00270), M0C34_12050.
- 5-Carboxymethyl-2-hydroxymuconate <=> 5-Carboxy-2-oxohept-3-enedioate (R04379, EC 5.3.3.10). Catalysed by 5-carboxymethyl-2-hydroxymuconate isomerase: M0C34_04420.
- 3-Oxopropanoate <=> Acetyl-CoA. 3-Oxopropanoate + CoA + NAD+ <=> Acetyl-CoA + CO2 + NADH + H+ (R00705, EC 1.2.1.18, 1.2.1.27). Catalysed by malonate-semialdehyde dehydrogenase (acetylating) / methylmalonate-semialdehyde dehydrogenase: M0C34_00155.
- 3-Oxopropanoate <=> Acetyl-CoA. 3-Oxopropanoate + CoA + NADP+ <=> Acetyl-CoA + CO2 + NADPH + H+ (R00706, EC 1.2.1.18). Catalysed by malonate-semialdehyde dehydrogenase (acetylating) / methylmalonate-semialdehyde dehydrogenase: M0C34_00155.
- D-Fructose 6-phosphate <=> D-Fructose 1,6-bisphosphate. ATP + D-Fructose 6-phosphate <=> ADP + D-Fructose 1,6-bisphosphate (R00756, EC 2.7.1.11). Catalysed by 6-phosphofructokinase 1: pfkA (M0C34_11245).
- 6-Phospho-D-gluconate <=> 2-Dehydro-3-deoxy-6-phospho-D-gluconate. 6-Phospho-D-gluconate <=> 2-Dehydro-3-deoxy-6-phospho-D-gluconate + H2O (R02036, EC 4.2.1.12). Catalysed by phosphogluconate dehydratase: edd (M0C34_15705).
- Oxaloacetate <=> Phosphoenolpyruvate. ATP + Oxaloacetate <=> ADP + Phosphoenolpyruvate + CO2 (R00341, EC 4.1.1.49). Catalysed by phosphoenolpyruvate carboxykinase (ATP): pckA (M0C34_18850).
- Hydroxylamine <=> Nitrite. Hydroxylamine + H2O + 4 Ferricytochrome c <=> Nitrite + 4 Ferrocytochrome c + 5 H+ (R10164, EC 1.7.2.6). Catalysed by hydroxylamine dehydrogenase: M0C34_15345.
- Acetaldehyde <=> Acetate. Acetaldehyde + NADP+ + H2O <=> Acetate + NADPH + H+ (R00711, EC 1.2.1.-). Catalysed by aldehyde dehydrogenase: M0C34_14055.
- Acetylene <=> Ethylene. Acetylene + Reduced ferredoxin + 2 H+ + ATP + H2O <=> Ethylene + Oxidized ferredoxin + ADP + Orthophosphate (R05496, EC 1.18.6.1). Catalysed by nitrogenase molybdenum-iron protein alpha chain: nifD (M0C34_08695); nitrogenase iron protein NifH: nifH (M0C34_08690); nitrogenase molybdenum-iron protein beta chain: nifK (M0C34_08700).
- Glycolate <=> Glyoxylate. Glycolate + NAD+ <=> Glyoxylate + NADH + H+ (R00717, EC 1.1.1.29). Catalysed by glycerate dehydrogenase: M0C34_17605.
- (S)-Malate <=> Glyoxylate. (S)-Malate + CoA <=> Acetyl-CoA + H2O + Glyoxylate (R00472, EC 2.3.3.9). Catalysed by malate synthase: M0C34_15620.
- Pyruvate <=> Phosphoenolpyruvate. ATP + Pyruvate <=> ADP + Phosphoenolpyruvate (R00200, EC 2.7.1.40). Catalysed by pyruvate kinase: pykF (M0C34_03840), pyk (M0C34_20815).
- Pyruvate <=> Acetyl-CoA. Pyruvate + CoA + NAD+ <=> Acetyl-CoA + CO2 + NADH + H+ (R00209, EC 1.2.1.104). Catalysed by pyruvate dehydrogenase E1 component: aceE (M0C34_17040); dihydrolipoyl dehydrogenase: lpdA (M0C34_17030), M0C34_20345; pyruvate dehydrogenase E2 component (dihydrolipoyllysine-residue acetyltransferase): aceF (M0C34_17035).
- Pyruvate <=> Acetyl-CoA. Acetyl-CoA + Formate <=> CoA + Pyruvate (R00212, EC 2.3.1.54). Catalysed by formate C-acetyltransferase: pflB (M0C34_06295).
- Succinate semialdehyde <=> Succinate. Succinate semialdehyde + NAD+ + H2O <=> Succinate + NADH + H+ (R00713, EC 1.2.1.16). Catalysed by succinate-semialdehyde dehydrogenase / glutarate-semialdehyde dehydrogenase: M0C34_10105.
- Succinate semialdehyde <=> Succinate. Succinate semialdehyde + NADP+ + H2O <=> Succinate + NADPH + H+ (R00714, EC 1.2.1.16, 1.2.1.79). Catalysed by succinate-semialdehyde dehydrogenase / glutarate-semialdehyde dehydrogenase: M0C34_10105.
- L-Glutamate <=> L-Glutamine. 2 L-Glutamate + NADP+ <=> L-Glutamine + 2-Oxoglutarate + NADPH + H+ (R00114, EC 1.4.1.13). Catalysed by glutamate synthase (NADPH) large chain: gltB; glutamate synthase (NADPH) small chain: M0C34_08530.
- L-Glutamate <=> 2-Oxoglutarate. L-Glutamate + NAD+ + H2O <=> 2-Oxoglutarate + Ammonia + NADH + H+ (R00243, EC 1.4.1.2). Catalysed by glutamate dehydrogenase: M0C34_11045.
- 2-Oxoglutarate <=> Succinyl-CoA. 2-Oxoglutarate + CoA + NAD+ <=> Succinyl-CoA + CO2 + NADH + H+ (R08549, EC 1.2.1.105). Catalysed by 2-oxoglutarate dehydrogenase E1 component: sucA (M0C34_11285); dihydrolipoyl dehydrogenase: lpdA, M0C34_20345; 2-oxoglutarate dehydrogenase E2 component (dihydrolipoamide succinyltransferase): odhB (M0C34_11280).

Name of this pathway: Microbial metabolism in diverse environments - Agarivorans sediminis
KEGG pathway agz01120
Class: Pathway map
